One subsystem of Gut microbiome atlas model msp_0646, a genome-scale metabolic model of [Bacteroides] sp. 43 108 (metagenomic species pangenome msp_0646): 9 reactions.
The model file names no subsystems; reactions are grouped by the subsystem or pathway that their identifiers have in BiGG, VMH, KEGG or MetaCyc, so a group may be only a fragment of its pathway.

reaction | equation | compartment | EC | gene rule | PMID
ATP:4-amino-5-hydroxymethyl-2-methylpyrimidine 5-phosphotransferase | ATP + Toxopyrimidine → ADP + 4-Amino-5-phosphomethyl-2-methylpyrimidine | cytosol | 2.7.1.49 | - | -
ATP:4-amino-2-methyl-5-phosphomethylpyrimidine phosphotransferase | ATP + 4-Amino-5-phosphomethyl-2-methylpyrimidine ⇌ ADP + 4-Amino-2-methyl-5-diphosphomethylpyrimidine | cytosol | 2.7.4.7 | - | -
2-Methyl-4-amino-5-hydroxymethylpyrimidine-diphosphate:4-methyl-5- | H+ + 4-Methyl-5--2-phosphoethyl-thiazole + 4-Amino-2-methyl-5-diphosphomethylpyrimidine ⇌ PPi + Thiamine phosphate | cytosol | 2.5.1.3 | - | -
ATP:thiamin-phosphate phosphotransferase | ATP + Thiamine phosphate ⇌ ADP + TPP | cytosol | 2.7.4.16 | - | -
Thiamin diphosphate phosphohydrolase | H2O + TPP → Phosphate + H+ + Thiamine phosphate | cytosol | 3.6.1.15 | - | -
thiamin phosphatase, extracellular | H2O + Thiamine phosphate → Phosphate + H+ + Thiamin | cytosol | 3.1.3.-, 3.1.3.2 | - | -
ATP:4-methyl-5-(2-hydroxyethyl)-thiazole 2-phosphotransferase | ATP + 4-Methyl-5--2-hydroxyethyl-thiazole → ADP + 4-Methyl-5--2-phosphoethyl-thiazole | cytosol | 2.7.1.50 | - | -
1-Deoxy-D-xylulose-5-phosphate pyruvate-lyase (carboxylating) | Pyruvate + H+ + Glyceraldehyde3-phosphate → CO2 + 1-deoxy-D-xylulose5-phosphate | cytosol | 2.2.1.7 | - | -
L-cysteine:[ThiI] sulfurtransferase | L-Cysteine + C15811 ⇌ L-Alanine + C15812 | cytosol | 2.8.1.7 | - | -

Subsystem: Thiamine metabolism